# De Novo Triacylglycerol Biosynthesis TG(18:3(9Z,12Z,15Z)/22:4(7Z,10Z,13Z,16Z)/22:5(7Z,10Z,13Z,16Z,19Z)) (SMP0091266, PW092286)

Organism: Rattus norvegicus
Category: Metabolic

## Steps
1. NADH + Dihydroxyacetone phosphate + Hydrogen Ion => NAD + Glycerol 3-phosphate; catalysed by Glycerol-3-phosphate dehydrogenase [NAD(+)], cytoplasmic (Gpd1l)
2. alpha-Linolenoyl-CoA + Glycerol 3-phosphate => Coenzyme A + LPA(18:3(9Z,12Z,15Z)/0:0); catalysed by Glycerol-3-phosphate acyltransferase 2, mitochondrial (Gpat2)
3. Transport: LPA(18:3(9Z,12Z,15Z)/0:0) [Mitochondrial Outer Membrane] => LPA(18:3(9Z,12Z,15Z)/0:0) [Endoplasmic Reticulum Membrane]
4. LPA(18:3(9Z,12Z,15Z)/0:0) + Adrenoyl-CoA => Coenzyme A + PA(18:3(9Z,12Z,15Z)/22:4(7Z,10Z,13Z,16Z)); catalysed by 1-acylglycerol-3-phosphate O-acyltransferase 1
5. Water + PA(18:3(9Z,12Z,15Z)/22:4(7Z,10Z,13Z,16Z)) => DG(18:3(9Z,12Z,15Z)/22:4(7Z,10Z,13Z,16Z)/0:0) + Phosphate; catalysed by Lipin 2
6. Clupanodonoyl-CoA + DG(18:3(9Z,12Z,15Z)/22:4(7Z,10Z,13Z,16Z)/0:0) => Coenzyme A + TG(18:3(9Z,12Z,15Z)/22:4(7Z,10Z,13Z,16Z)/22:5(7Z,10Z,13Z,16Z,19Z)); catalysed by Diacylglycerol O-acyltransferase (Dgat1)

## Linked pathways
Glycolysis via Dihydroxyacetone phosphate

## Proteins
Glycerol-3-phosphate dehydrogenase [NAD(+)] (Gpd1l, D3ZAP9); Glycerol-3-phosphate acyltransferase 2, mitochondrial (Gpat2, D3ZI76); 1-acylglycerol-3-phosphate O-acyltransferase 1; Lipin 2; Diacylglycerol O-acyltransferase 1 (Dgat1, Q9ERM3)

## Metabolites
Adrenoyl-CoA; Clupanodonoyl-CoA; Coenzyme A; DG(18:3(9Z,12Z,15Z)/22:4(7Z,10Z,13Z,16Z)/0:0); Dihydroxyacetone phosphate; Glycerol 3-phosphate; Hydrogen Ion; LPA(18:3(9Z,12Z,15Z)/0:0); NAD; NADH; PA(18:3(9Z,12Z,15Z)/22:4(7Z,10Z,13Z,16Z)); Phosphate; TG(18:3(9Z,12Z,15Z)/22:4(7Z,10Z,13Z,16Z)/22:5(7Z,10Z,13Z,16Z,19Z)); Water; alpha-Linolenoyl-CoA

## Description
A triglyceride (TG, triacylglycerol, TAG, or triacylglyceride) is an ester derived from glycerol and three fatty acids. Triglycerides are the main constituents of body fat in humans and other animals, as well as vegetable fat. They are also present in the blood to enable the bidirectional transference of adipose fat and blood glucose from the liver, and are a major component of human skin oils (Wikipedia). De novo biosynthesis of triglycerides is also known as the phosphatidic acid pathway, and it is mainly associated with the liver and adipose tissue. All membrane-localized enzymes are coloured dark green in the image. First, dihydroxyacetone phosphate (or glycerone phosphate) from glycolysis is used by the cytosolic enzyme glycerol-3-phosphate dehydrogenase [NAD(+)] to synthesize sn-glycerol 3-phosphate. Second, the mitochondrial outer membrane enzyme glycerol-3-phosphate acyltransferase esterifies an acyl-group to the sn-1 position of sn-glycerol 3-phosphate to form 1-acyl-sn-glycerol 3-phosphate (lysophosphatidic acid or LPA). The next three steps are localized to the endoplasmic reticulum membrane. The enzyme 1-acyl-sn-glycerol-3-phosphate acyltransferase converts LPA into phosphatidic acid (1,2-diacyl-sn-glycerol 3-phosphate) by esterifying an acyl-group to the sn-2 position of the glycerol backbone. Next, magnesium-dependent phosphatidate phosphatase catalyzes the conversion of phosphatidic acid into diacylglycerol. Last, the enzyme diacylglycerol O-acyltransferase synthesizes triacylglycerol from diacylglycerol and a fatty acyl-CoA.